Pathway: Proteasome - Sulfolobus acidocaldarius Ron12/I
KEGG pathway sacr03050
Organism: Sulfolobus acidocaldarius Ron12/I (Prokaryotes > Archaea > Thermoproteota > Sulfolobus)
Derived from the reference map by orthology, which does not show that the pathway is active here.
Only part of this genome's gene assignments is listed here.
Class: Genetic Information Processing > Folding, sorting and degradation

## Genes
- SacRon12I_03160: proteasome-activating nucleotidase [K03420]
